A KEGG organism pathway
Organism: Staphylococcus aureus subsp. aureus ECT-R 2 (MSSA) (Prokaryotes > Bacteria > Bacilli > Staphylococcus)
The steps and any description are KEGG's general ones. This genome's genes are matched to them by orthology.

## Reactions
* Oxaloacetate + Propanoyl-CoA <=> 2-Methylcitrate. 2-Methylcitrate + CoA <=> Propanoyl-CoA + Oxaloacetate + H2O (R00931, EC 2.3.3.5). Catalysed by 2-methylcitrate synthase: ECTR2_1535.
* (Z)-But-2-ene-1,2,3-tricarboxylate <=> (2S,3R)-3-Hydroxybutane-1,2,3-tricarboxylate. (2S,3R)-3-Hydroxybutane-1,2,3-tricarboxylate <=> (Z)-But-2-ene-1,2,3-tricarboxylate + H2O (R04425, EC 4.2.1.99). Catalysed by aconitate hydratase A / 2-methylisocitrate dehydratase: acnA (ECTR2_1208).
* Propanoyl-CoA <=> Propionyladenylate. Propionyladenylate + CoA <=> AMP + Propanoyl-CoA (R00926, EC 6.2.1.1). Catalysed by acetyl-CoA synthetase: ECTR2_1573, ECTR2_2462.
* Propionyladenylate <=> Propanoate. ATP + Propanoate <=> Diphosphate + Propionyladenylate (R01354, EC 6.2.1.1). Catalysed by acetyl-CoA synthetase: ECTR2_1573, ECTR2_2462.
* Propanoyl phosphate <=> Propanoyl-CoA. Propanoyl-CoA + Orthophosphate <=> Propanoyl phosphate + CoA (R00921, EC 2.3.1.8). Catalysed by phosphate acetyltransferase: pta (ECTR2_541).
* 2-Oxobutanoate <=> Propanoyl-CoA. 2-Oxobutanoate + CoA <=> Propanoyl-CoA + Formate (R06987, EC 2.3.1.54). Catalysed by formate C-acetyltransferase: pflB (ECTR2_186).
* Thiamin diphosphate + 2-Oxobutanoate => 2-(alpha-Hydroxypropyl)thiamine diphosphate. 2-Oxobutanoate + Thiamin diphosphate <=> 2-(alpha-Hydroxypropyl)thiamine diphosphate + CO2 (R10996, EC 1.2.4.4). Catalysed by 2-oxoisovalerate dehydrogenase E1 component subunit alpha: ECTR2_1369; 2-oxoisovalerate dehydrogenase E1 component subunit beta: ECTR2_1368.
* 2-(alpha-Hydroxypropyl)thiamine diphosphate + Enzyme N6-(lipoyl)lysine <=> Enzyme N6-(S-propyldihydrolipoyl)lysine + Thiamin diphosphate (R10997, EC 1.2.4.4). Catalysed by 2-oxoisovalerate dehydrogenase E1 component subunit alpha: ECTR2_1369; 2-oxoisovalerate dehydrogenase E1 component subunit beta: ECTR2_1368.
* Enzyme N6-(S-propyldihydrolipoyl)lysine => Enzyme N6-(dihydrolipoyl)lysine + Propanoyl-CoA. Propanoyl-CoA + Enzyme N6-(dihydrolipoyl)lysine <=> CoA + Enzyme N6-(S-propyldihydrolipoyl)lysine (R10998, EC 2.3.1.168). Catalysed by 2-oxoisovalerate dehydrogenase E2 component (dihydrolipoyl transacylase): ECTR2_1367.
* Enzyme N6-(dihydrolipoyl)lysine => Enzyme N6-(lipoyl)lysine. Enzyme N6-(dihydrolipoyl)lysine + NAD+ <=> Enzyme N6-(lipoyl)lysine + NADH + H+ (R07618, EC 1.8.1.4). Catalysed by dihydrolipoyl dehydrogenase: lpdA (ECTR2_1370), lpdA (ECTR2_951).
* Propanoate <=> Propanoyl-CoA. Acetyl-CoA + Propanoate <=> Acetate + Propanoyl-CoA (R00928, EC 2.8.3.1). Catalysed by propionate CoA-transferase: ECTR2_195.
* Propanoate <=> Propanoyl phosphate. ATP + Propanoate <=> ADP + Propanoyl phosphate (R01353, EC 2.7.2.1). Catalysed by acetate kinase: ackA (ECTR2_1551).
* Propenoyl-CoA => Propanoyl-CoA. Propanoyl-CoA + NADP+ <=> Propenoyl-CoA + NADPH + H+ (R00919, EC 1.3.1.-). Catalysed by acrylyl-CoA reductase (NADPH): ECTR2_2230, ECTR2_2584.
* beta-Alanine <=> 3-Oxopropanoate. beta-Alanine + 2-Oxoglutarate <=> 3-Oxopropanoate + L-Glutamate (R00908, EC 2.6.1.19). Catalysed by 4-aminobutyrate aminotransferase: ECTR2_2458.
* Acetyl-CoA => Malonyl-CoA. ATP + Acetyl-CoA + HCO3- <=> ADP + Orthophosphate + Malonyl-CoA (R00742, EC 6.4.1.2). Catalysed by acetyl-CoA carboxylase, biotin carboxylase subunit: accC (ECTR2_1378), ECTR2_1455; acetyl-CoA carboxylase carboxyl transferase subunit alpha: accA (ECTR2_1539); acetyl-CoA carboxylase carboxyl transferase subunit beta: accD (ECTR2_1540); acetyl-CoA carboxylase biotin carboxyl carrier protein: accB (ECTR2_1379), ECTR2_1456.
* Succinate <=> Succinyl-CoA. ATP + Succinate + CoA <=> ADP + Orthophosphate + Succinyl-CoA (R00405, EC 6.2.1.5). Catalysed by succinyl-CoA synthetase alpha subunit: sucD (ECTR2_1102); succinyl-CoA synthetase beta subunit: sucC (ECTR2_1101).
* 2-Hydroxybutanoic acid <=> 2-Oxobutanoate. 2-Hydroxybutanoic acid + NAD+ <=> 2-Oxobutanoate + NADH + H+ (R01000, EC 1.1.1.27). Catalysed by L-lactate dehydrogenase: ECTR2_201, ECTR2_2456.
* (S)-Lactate <=> Lactoyl-CoA. Lactoyl-CoA + Propanoate <=> (S)-Lactate + Propanoyl-CoA (R01449, EC 2.8.3.1). Catalysed by propionate CoA-transferase: ECTR2_195.

Name of this pathway: Propanoate metabolism - Staphylococcus aureus subsp. aureus ECT-R 2 (MSSA)
KEGG pathway suc00640
Class: Metabolism > Carbohydrate metabolism
